Vitamin B2 metabolism in Clostridium botulinum F str Langeland
Subsystem of AGORA2 Clostridium botulinum F str Langeland, a genome-scale metabolic model of Clostridium botulinum F str Langeland, version 2.01. It holds 12 reactions and 19 genes.

- D-ribulose 5-phosphate(2-) → 3,4-dihydroxy-2-butanone 4-phosphate + Formate + H+ in the cytosol. 3,4-Dihydroxy-2-butanone-4-phosphate synthase (EC 4.1.99.12), encoded by 441772.13."2839_6.peg or 441772.13.2894_6".peg.
- 4-(1-D-Ribitylamino)-5-aminouracil + 3,4-dihydroxy-2-butanone 4-phosphate → 6,7-Dimethyl-8-(1-D-ribityl)lumazine + 2 H2O + phosphate in the cytosol. riboflavin synthase (EC 2.5.1.9), encoded by 441772.13.2838_8.peg.
- 2 6,7-Dimethyl-8-(1-D-ribityl)lumazine → 4-(1-D-Ribitylamino)-5-aminouracil + Riboflavin in the cytosol. riboflavin synthase (EC 2.5.1.9), encoded by 441772.13.2840_10.peg.
- ATP + Riboflavin → ADP + FMN + H+ in the cytosol. Riboflavin Kinase (EC 2.7.1.26), encoded by 441772.13.2385_17_19.peg.
- ATP + FMN + H+ → FAD + Diphosphate in the cytosol. FMN Adenylyltransferase (EC 2.7.7.2), encoded by 441772.13.2385_17_19.peg.
- FMN + H+ + NADH → Reduced FMN + NAD+ in the cytosol. FMN reductase (EC 1.5.1.29), encoded by WP_011987654.1 or WP_012101182.1 or WP_003402513.1 or WP_003357281.1 or WP_012100240.1 or WP_003359148.1.
- 2,5-Diamino-6-(ribosylamino)-4-(3H)-pyrimidinone 5-phosphate + H2O + H+ → 5-Amino-6-(5-phosphoribosylamino)uracil + Ammonium in the cytosol. diaminohydroxyphosphoribosylaminopryrimidine deaminase (25drapp) (EC 3.5.4.26), encoded by 441772.13.2841_2_5.peg.
- 5-Amino-6-(5-phosphoribosylamino)uracil + H+ + NADPH → 5-Amino-6-(5-phosphoribitylamino)uracil + NADP+ in the cytosol. 5-amino-6-(5-phosphoribosylamino)uracil reductase (EC 1.1.1.193), encoded by 441772.13.2841_2_5.peg.
- 5-Amino-6-(5-phosphoribitylamino)uracil + H2O → 4-(1-D-Ribitylamino)-5-aminouracil + phosphate in the cytosol. pyrimidine phosphatase (EC 3.1.3.-), no gene assigned.
- GTP + 3 H2O → 2,5-Diamino-6-hydroxy-4-(5-phosphoribosylamino)-pyrimidine + Formate + 2 H+ + Diphosphate in the cytosol. GTP cyclohydrolase II (EC 3.5.4.25), encoded by 441772.13.2839_6.peg.
- 2,5-Diamino-6-hydroxy-4-(5-phosphoribosylamino)-pyrimidine + H2O + H+ → 5-Amino-6-(5-phosphoribosylamino)uracil + Ammonium in the cytosol. diaminohydroxyphosphoribosylaminopyrimidine deaminase (EC 3.5.4.26), encoded by CLI_RS14270 and CLI_RS14270.
- ATP + GTP → AMP + Guanosine 3-diphosphate 5-triphosphate + H+ in the cytosol. GTP diphosphokinase (EC 2.7.6.5), encoded by CLI_RS15240 or (CLI_RS01080 or WP_012099696.1 or CLI_RS08200 or WP_003356179.1).